Reactions with no subsystem in an organism or community that the file does not name (part 2 of 3)
Subsystem of HOT1A3_RAST_annotation_gapfill_model_SEED_model (wosnat/HOT1A3-model), a genome-scale metabolic model of an organism or community that the file does not name. It holds 417 reactions and 312 genes.

136. isotetradecanoyl-Phosphatidylglycerophosphate phosphohydrolase, EC 3.1.3.27
   H2O + Diisotetradecanoylphosphatidylglycerophosphate -> Phosphate + H+ + Diisotetradecanoylphosphatidylglycerol  (cytosol_0)
   Genes: ACZ81_RS13010

137. isotetradecanoyl-Diacylglycerol kinase, EC 2.7.1.107
   ATP + 1,2-Diisotetradecanoyl-sn-glycerol <-> ADP + 1,2-diisotetradecanoyl-sn-glycerol 3-phosphate  (cytosol_0)
   Genes: ACZ81_RS03960 or ACZ81_RS10335

138. isotetradecanoyl-glycerol-3-phosphate O-acyltransferase, EC 2.3.1.15
   Glycerol-3-phosphate + fa1coa -> CoA + 1-isotetradecanoyl-sn-glycerol 3-phosphate  (cytosol_0)
   Genes: ACZ81_RS19590

139. 15-methyl-hexa-decanoyl-ACP:[acyl-carrier-protein] transferase, EC 2.3.1.0
   CoA + 2 H+ + 15-methyl-hexa-decanoyl-ACP <-> fa11coa + ACP  (cytosol_0)
   Genes: ACZ81_RS08560

140. acyl-[acyl-carrier-protein] synthetase  (n-C14:1), EC 6.2.1.20
   ATP + ACP + tetradecenoate -> PPi + AMP + 2 H+ + Tetradecenoyl-ACP  (cytosol_0)
   Genes: ACZ81_RS08570 or ACZ81_RS05120

141. 1-tetradec-7-enoyl-sn-glycerol 3-phosphate O-acyltransferase (n-C14:1), EC 2.3.1.51
   H+ + Tetradecenoyl-ACP + 1-tetradec-7-enoyl-sn-glycerol 3-phosphate -> ACP + 1,2-ditetradec-7-enoyl-sn-glycerol 3-phosphate  (cytosol_0)
   Genes: ACZ81_RS11055

142. 3-methylbutanoyl-CoA:[acyl-carrier-protein] transferase, EC 2.3.1.0
   Isovaleryl-CoA + ACP <-> CoA + H+ + isovaleryl-ACP  (cytosol_0)
   Genes: ACZ81_RS08560

143. 3-methylbutanoyl-ACP:malonyl-[acyl-carrier-protein] C-acyltransferase (decarboxylating), EC 2.3.1.0
   Malonyl-acyl-carrierprotein- + isovaleryl-ACP -> CO2 + ACP + 5-methyl-3-oxo-hexanoyl-ACP  (cytosol_0)
   Genes: ACZ81_RS08555 or ACZ81_RS08575 or ACZ81_RS05115

144. CDP-diacylglycerol synthetase (n-C14:1), EC 2.7.7.41
   CTP + 1,2-ditetradec-7-enoyl-sn-glycerol 3-phosphate -> PPi + H+ + CDP-1,2-ditetradec-7-enoylglycerol  (cytosol_0)
   Genes: ACZ81_RS04855

145. Phosphatidylglycerol synthase (n-C14:1), EC 2.7.8.5
   Glycerol-3-phosphate + CDP-1,2-ditetradec-7-enoylglycerol <-> CMP + Phosphatidylglycerophosphate ditetradec-7-enoyl  (cytosol_0)
   Genes: ACZ81_RS10490

146. phosphatidylglycerol phosphate phosphatase (n-C14:1), EC 3.1.3.27
   H2O + Phosphatidylglycerophosphate ditetradec-7-enoyl -> Phosphate + H+ + Phosphatidylglycerol ditetradec-7-enoyl  (cytosol_0)
   Genes: ACZ81_RS13010

147. Phosphatidylserine syntase (n-C14:1), EC 2.7.8.8
   L-Serine + CDP-1,2-ditetradec-7-enoylglycerol -> CMP + 2 H+ + phosphatidylserine ditetradec-7-enoyl  (cytosol_0)
   Genes: ACZ81_RS12875

148. Phosphatidylserine decarboxylase (n-C14:1), EC 4.1.1.65
   2 H+ + phosphatidylserine ditetradec-7-enoyl -> CO2 + phosphatidylethanolamine ditetradec-7-enoyl  (cytosol_0)
   Genes: ACZ81_RS02180

149. glycerol-3-phosphate acyltransferase (C14:1), EC 2.3.1.15
   2 H+ + Glycerol-3-phosphate + Tetradecenoyl-ACP -> ACP + 1-tetradec-7-enoyl-sn-glycerol 3-phosphate  (cytosol_0)
   Genes: ACZ81_RS05120 or ACZ81_RS08570 or ACZ81_RS19590

150. Lysophospholipase L1 (2-acylglycerophosphotidate, n-C14:1) (periplasm), EC 3.1.1.5
   H2O + 1-tetradec-7-enoyl-sn-glycerol 3-phosphate -> 2 H+ + Glycerol-3-phosphate + tetradecenoate  (cytosol_0)
   Genes: ACZ81_RS06225 or ACZ81_RS14850 or ACZ81_RS02100

151. Phosphatidylglycerol synthase (n-C16:0), EC 2.7.8.5
   Glycerol-3-phosphate + CDP-1,2-dihexadecanoylglycerol <-> CMP + Phosphatidylglycerophosphate dihexadecanoyl  (cytosol_0)
   Genes: ACZ81_RS10490

152. phosphatidylglycerol phosphate phosphatase (n-C16:0), EC 3.1.3.27
   H2O + Phosphatidylglycerophosphate dihexadecanoyl -> Phosphate + H+ + Phosphatidylglycerol dihexadecanoyl  (cytosol_0)
   Genes: ACZ81_RS13010

153. apolipoprotein N-acyltransferase (phosphatidylglycerol, periplasm)
   applipoprotein + Phosphatidylglycerol dihexadecanoyl <-> H+ + Lipoprotein + 2-Acyl-sn-glycero-3-phosphoglycerol hexadecanoyl  (cytosol_0)
   Genes: ACZ81_RS07145

154. apolipoprotein N-acyltransferase (phosphatidylethanolamine, periplasm)
   applipoprotein + phosphatidylethanolamine dihexadecanoyl <-> H+ + Lipoprotein + 2-Acyl-sn-glycero-3-phosphoethanolamine (n-C16:0)  (cytosol_0)
   Genes: ACZ81_RS07145

155. Lysophospholipase L2 (2-acylglycerophosphoglycerol, n-C16:0), EC 3.1.1.5
   H2O + 2-Acyl-sn-glycero-3-phosphoglycerol hexadecanoyl <-> H+ + Palmitate + Glycerophosphoglycerol  (cytosol_0)
   Genes: ACZ81_RS06225 or ACZ81_RS02100 or ACZ81_RS14850

156. Lysophospholipase L2 (2-acylglycerophosphotidate, n-C16:0), EC 3.1.1.5
   H2O + 2-hexadecanoyl-sn-glycerol 3-phosphate <-> 2 H+ + Glycerol-3-phosphate + Palmitate  (cytosol_0)
   Genes: ACZ81_RS14850 or ACZ81_RS02100 or ACZ81_RS06225

157. Phosphatidylglycerol synthase (n-C18:1), EC 2.7.8.5
   Glycerol-3-phosphate + CDP-1,2-dioctadec-11-enoylglycerol <-> CMP + Phosphatidylglycerophosphate dioctadec-11-enoyl  (cytosol_0)
   Genes: ACZ81_RS10490

158. phosphatidylglycerol phosphate phosphatase (n-C18:1), EC 3.1.3.27
   H2O + Phosphatidylglycerophosphate dioctadec-11-enoyl -> Phosphate + H+ + Phosphatidylglycerol dioctadec-11-enoyl  (cytosol_0)
   Genes: ACZ81_RS13010

159. Lysophospholipase L2 (2-acylglycerophosphotidate, n-C18:0), EC 3.1.1.5
   H2O + 2-octadecanoyl-sn-glycerol 3-phosphate <-> 2 H+ + Glycerol-3-phosphate + ocdca  (cytosol_0)
   Genes: ACZ81_RS14850 or ACZ81_RS02100 or ACZ81_RS06225

160. Lysophospholipase L1 (2-acylglycerophosphotidate, n-C18:0) (periplasm), EC 3.1.1.5
   H2O + 1-octadecanoyl-sn-glycerol 3-phosphate <-> H+ + Glycerol-3-phosphate + ocdca  (cytosol_0)
   Genes: ACZ81_RS06225 or ACZ81_RS02100 or ACZ81_RS14850

161. Lysophospholipase L2 (2-acylglycerophosphotidate, n-C16:1), EC 3.1.1.5
   H2O + 2-hexadec-9-enoyl-sn-glycerol 3-phosphate <-> 2 H+ + Glycerol-3-phosphate + hexadecenoate  (cytosol_0)
   Genes: ACZ81_RS06225 or ACZ81_RS02100 or ACZ81_RS14850

162. glycerol-3-phosphate acyltransferase (C12:0), EC 2.3.1.15
   Glycerol-3-phosphate + Dodecanoyl-ACP -> ACP + 1-dodecanoyl-sn-glycerol 3-phosphate  (cytosol_0)
   Genes: ACZ81_RS19590 or ACZ81_RS05120 or ACZ81_RS08570

163. glycerol-3-phosphate acyltransferase (C14:0), EC 2.3.1.15
   Glycerol-3-phosphate + Myristoyl-ACP -> ACP + 1-tetradecanoyl-sn-glycerol 3-phosphate  (cytosol_0)
   Genes: ACZ81_RS19590

164. 1-tetradecanoyl-sn-glycerol 3-phosphate O-acyltransferase (n-C14:0), EC 2.3.1.51
   H+ + Myristoyl-ACP + 1-tetradecanoyl-sn-glycerol 3-phosphate -> ACP + 1,2-ditetradecanoyl-sn-glycerol 3-phosphate  (cytosol_0)
   Genes: ACZ81_RS11055

165. CDP-diacylglycerol synthetase (n-C14:0), EC 2.7.7.41
   CTP + 1,2-ditetradecanoyl-sn-glycerol 3-phosphate -> PPi + H+ + CDP-1,2-ditetradecanoylglycerol  (cytosol_0)
   Genes: ACZ81_RS04855

166. Phosphatidylserine syntase (n-C14:0), EC 2.7.8.8
   L-Serine + CDP-1,2-ditetradecanoylglycerol -> CMP + 2 H+ + phosphatidylserine ditetradecanoyl  (cytosol_0)
   Genes: ACZ81_RS12875

167. Phosphatidylserine decarboxylase (n-C14:0), EC 4.1.1.65
   2 H+ + phosphatidylserine ditetradecanoyl -> CO2 + phosphatidylethanolamine ditetradecanoyl  (cytosol_0)
   Genes: ACZ81_RS02180

168. Phosphatidylglycerol synthase (n-C14:0), EC 2.7.8.5
   Glycerol-3-phosphate + CDP-1,2-ditetradecanoylglycerol <-> CMP + Phosphatidylglycerophosphate ditetradecanoyl  (cytosol_0)
   Genes: ACZ81_RS10490

169. phosphatidylglycerol phosphate phosphatase (n-C14:0), EC 3.1.3.27
   H2O + Phosphatidylglycerophosphate ditetradecanoyl -> Phosphate + H+ + Phosphatidylglycerol ditetradecanoyl  (cytosol_0)
   Genes: ACZ81_RS13010

170. myristoyl-1-acylglycerol-3-phosphate O-acyltransferase, EC 2.3.1.51
   H+ + Myristoyl-CoA + 1-tetradecanoyl-sn-glycerol 3-phosphate -> CoA + 1,2-ditetradecanoyl-sn-glycerol 3-phosphate  (cytosol_0)
   Genes: ACZ81_RS11055

171. Lysophospholipase L1 (2-acylglycerophosphotidate, n-C14:0) (periplasm), EC 3.1.1.5
   H2O + 1-tetradecanoyl-sn-glycerol 3-phosphate <-> H+ + Glycerol-3-phosphate + Myristic acid  (cytosol_0)
   Genes: ACZ81_RS06225 or ACZ81_RS02100 or ACZ81_RS14850

172. Glycerophosphodiester glycerophosphohydrolase, EC 3.1.4.46
   H2O + Glycerophosphodiester <-> Alcohol + H+ + Glycerol-3-phosphate  (cytosol_0)
   Genes: ACZ81_RS05940 or ACZ81_RS02170

173. thiol-containing-reductant:hydroperoxide oxidoreductase, EC 1.11.1.15
   2 RSH + ROOH <-> H2O + Alcohol + R-S-S-R  (cytosol_0)
   Genes: ACZ81_RS00570

174. myristoyl-glycerol-3-phosphate O-acyltransferase, EC 2.3.1.15
   Glycerol-3-phosphate + Myristoyl-CoA -> CoA + 1-tetradecanoyl-sn-glycerol 3-phosphate  (cytosol_0)
   Genes: ACZ81_RS19590

175. glycerol-3-phosphate acyltransferase (C18:1), EC 2.3.1.15
   2 H+ + Glycerol-3-phosphate + Octadecenoyl-ACP -> ACP + 1-octadec-11-enoyl-sn-glycerol 3-phosphate  (cytosol_0)
   Genes: ACZ81_RS19590

176. 1-octadec-7-enoyl-sn-glycerol 3-phosphate O-acyltransferase (n-C18:1), EC 2.3.1.51
   H+ + Octadecenoyl-ACP + 1-octadec-11-enoyl-sn-glycerol 3-phosphate -> ACP + 1,2-dioctadec-11-enoyl-sn-glycerol 3-phosphate  (cytosol_0)
   Genes: ACZ81_RS11055

177. diacylglycerol kinase (n-C18:1), EC 2.7.1.107
   ATP + 1,2-Diacyl-sn-glycerol dioctadec-11-enoyl <-> ADP + 1,2-dioctadec-11-enoyl-sn-glycerol 3-phosphate  (cytosol_0)
   Genes: ACZ81_RS10335 or ACZ81_RS03960

178. CDP-diacylglycerol synthetase (n-C18:1), EC 2.7.7.41
   CTP + 1,2-dioctadec-11-enoyl-sn-glycerol 3-phosphate -> PPi + H+ + CDP-1,2-dioctadec-11-enoylglycerol  (cytosol_0)
   Genes: ACZ81_RS04855

179. Phosphatidylserine syntase (n-C18:1), EC 2.7.8.8
   L-Serine + CDP-1,2-dioctadec-11-enoylglycerol -> CMP + 2 H+ + phosphatidylserine dioctadec-11-enoyl  (cytosol_0)
   Genes: ACZ81_RS12875

180. Phosphatidylserine decarboxylase (n-C18:1), EC 4.1.1.65
   2 H+ + phosphatidylserine dioctadec-11-enoyl -> CO2 + phosphatidylethanolamine dioctadec-11-enoyl  (cytosol_0)
   Genes: ACZ81_RS02180

181. Lysophospholipase L2 (2-acylglycerophosphotidate, n-C14:0), EC 3.1.1.5
   H2O + 2-tetradecanoyl-sn-glycerol 3-phosphate <-> 2 H+ + Glycerol-3-phosphate + Myristic acid  (cytosol_0)
   Genes: ACZ81_RS06225 or ACZ81_RS02100 or ACZ81_RS14850

182. Glycerophosphodiester phosphodiesterase (Glycerophosphoserine), EC 3.1.4.46
   H2O + Glycerophosphoserine <-> L-Serine + H+ + Glycerol-3-phosphate  (cytosol_0)
   Genes: ACZ81_RS02170

183. Phosphatidylserine syntase (n-C16:1), EC 2.7.8.8
   L-Serine + CDP-1,2-dihexadec-9-enoylglycerol -> CMP + 2 H+ + phosphatidylserine dihexadec-9-enoyl  (cytosol_0)
   Genes: ACZ81_RS12875

184. Phosphatidylserine decarboxylase (n-C16:1), EC 4.1.1.65
   2 H+ + phosphatidylserine dihexadec-9-enoyl -> CO2 + phosphatidylethanolamine dihexadec-9enoyl  (cytosol_0)
   Genes: ACZ81_RS02180

185. Phosphatidylserine syntase (n-C12:0), EC 2.7.8.8
   L-Serine + CDP-1,2-didodecanoylglycerol -> CMP + 2 H+ + phosphatidylserine didodecanoyl  (cytosol_0)
   Genes: ACZ81_RS12875

186. Phosphatidylserine decarboxylase (n-C12:0), EC 4.1.1.65
   2 H+ + phosphatidylserine didodecanoyl -> CO2 + phosphatidylethanolamine didodecanoyl  (cytosol_0)
   Genes: ACZ81_RS02180

187. Phosphatidylserine syntase (n-C16:0), EC 2.7.8.8
   L-Serine + CDP-1,2-dihexadecanoylglycerol -> CMP + 2 H+ + phosphatidylserine dihexadecanoyl  (cytosol_0)
   Genes: ACZ81_RS12875

188. Phosphatidylserine decarboxylase (n-C16:0), EC 4.1.1.65
   2 H+ + phosphatidylserine dihexadecanoyl -> CO2 + phosphatidylethanolamine dihexadecanoyl  (cytosol_0)
   Genes: ACZ81_RS02180

189. glycerol 3 phosphate acyl coa acyltransferase 16 0, EC 2.3.1.15
   H+ + Glycerol-3-phosphate + Palmitoyl-CoA -> CoA + 1-hexadecanoyl-sn-glycerol 3-phosphate  (cytosol_0)
   Genes: ACZ81_RS19590

190. 1-hexadecanoyl-sn-glycerol 3-phosphate O-acyltransferase (n-C16:0), EC 2.3.1.51
   H+ + Palmitoyl-ACP + 1-hexadecanoyl-sn-glycerol 3-phosphate -> ACP + 1,2-dihexadecanoyl-sn-glycerol 3-phosphate  (cytosol_0)
   Genes: ACZ81_RS11055

191. CDP-diacylglycerol synthetase (n-C16:0), EC 2.7.7.41
   CTP + 1,2-dihexadecanoyl-sn-glycerol 3-phosphate -> PPi + H+ + CDP-1,2-dihexadecanoylglycerol  (cytosol_0)
   Genes: ACZ81_RS04855

192. palmitoyl-1-acylglycerol-3-phosphate O-acyltransferase, EC 2.3.1.51
   Palmitoyl-CoA + 1-hexadecanoyl-sn-glycerol 3-phosphate -> CoA + 1,2-dihexadecanoyl-sn-glycerol 3-phosphate  (cytosol_0)
   Genes: ACZ81_RS11055

193. glycerol-3-phosphate acyltransferase (C16:1), EC 2.3.1.15
   2 H+ + Glycerol-3-phosphate + Hexadecenoyl-ACP -> ACP + 1-hexadec-9-enoyl-sn-glycerol 3-phosphate  (cytosol_0)
   Genes: ACZ81_RS19590

194. Lysophospholipase L1 (2-acylglycerophosphotidate, n-C16:1) (periplasm), EC 3.1.1.5
   H2O + 1-hexadec-9-enoyl-sn-glycerol 3-phosphate <-> 2 H+ + Glycerol-3-phosphate + hexadecenoate  (cytosol_0)
   Genes: ACZ81_RS06225 or ACZ81_RS14850 or ACZ81_RS02100

195. glycerol-3-phosphate acyltransferase (C16:0), EC 2.3.1.15
   2 H+ + Glycerol-3-phosphate + Palmitoyl-ACP -> ACP + 1-hexadecanoyl-sn-glycerol 3-phosphate  (cytosol_0)
   Genes: ACZ81_RS08570 or ACZ81_RS05120 or ACZ81_RS19590

196. Phosphatidylglycerol synthase (n-C12:0), EC 2.7.8.5
   Glycerol-3-phosphate + CDP-1,2-didodecanoylglycerol <-> CMP + Phosphatidylglycerophosphate didodecanoyl  (cytosol_0)
   Genes: ACZ81_RS10490

197. phosphatidylglycerol phosphate phosphatase (n-C14:0), EC 3.1.3.27
   H2O + Phosphatidylglycerophosphate didodecanoyl -> Phosphate + H+ + Phosphatidylglycerol didodecanoyl  (cytosol_0)
   Genes: ACZ81_RS13010

198. Phosphatidylglycerol synthase (n-C16:1), EC 2.7.8.5
   Glycerol-3-phosphate + CDP-1,2-dihexadec-9-enoylglycerol <-> CMP + Phosphatidylglycerophosphate dihexadec-9-enoyl  (cytosol_0)
   Genes: ACZ81_RS10490

199. phosphatidylglycerol phosphate phosphatase (n-C16:1), EC 3.1.3.27
   H2O + Phosphatidylglycerophosphate dihexadec-9-enoyl -> Phosphate + H+ + Phosphatidylglycerol dihexadec-9-enoyl  (cytosol_0)
   Genes: ACZ81_RS13010

200. Lysophospholipase L1 (2-acylglycerophosphoglycerol, n-C16:1) (periplasm), EC 3.1.1.5
   H2O + 1-Acyl-sn-glycero-3-phosphoglycerol hexadec-9-enoyl <-> H+ + Glycerophosphoglycerol + hexadecenoate  (cytosol_0)
   Genes: ACZ81_RS14850 or ACZ81_RS02100 or ACZ81_RS06225

201. Glycerophosphodiester phosphodiesterase (Glycerophosphoglycerol), EC 3.1.4.46
   H2O + Glycerophosphoglycerol -> H+ + Glycerol-3-phosphate + Glycerol  (cytosol_0)
   Genes: ACZ81_RS02170

202. Lysophospholipase L2 (2-acylglycerophosphoglycerol, n-C12:0), EC 3.1.1.5
   H2O + 2-Acyl-sn-glycero-3-phosphoglycerol dodecanoyl <-> H+ + ddca + Glycerophosphoglycerol  (cytosol_0)
   Genes: ACZ81_RS14850 or ACZ81_RS02100 or ACZ81_RS06225

203. Lysophospholipase L1 (2-acylglycerophosphoethanolamine, n-C12:0) (periplasm), EC 3.1.1.5
   H2O + 1-Acyl-sn-glycero-3-phosphoethanolamine dodecanoyl <-> H+ + Glycerophosphoethanolamine + ddca  (cytosol_0)
   Genes: ACZ81_RS02100 or ACZ81_RS14850 or ACZ81_RS06225

204. Lysophospholipase L2 (2-acylglycerophosphoethanolamine, n-C18:1), EC 3.1.1.5
   H2O + 2-Acyl-sn-glycero-3-phosphoethanolamine octadec-11-enoyl <-> H+ + Glycerophosphoethanolamine + octadecenoate  (cytosol_0)
   Genes: ACZ81_RS14850 or ACZ81_RS02100 or ACZ81_RS06225

205. Lysophospholipase L2 (2-acylglycerophosphoethanolamine, n-C18:0), EC 3.1.1.5
   H2O + 2-Acyl-sn-glycero-3-phosphoethanolamine (n-C18:0) <-> H+ + Glycerophosphoethanolamine + ocdca  (cytosol_0)
   Genes: ACZ81_RS02100 or ACZ81_RS14850 or ACZ81_RS06225

206. Lysophospholipase L1 (2-acylglycerophosphoethanolamine, n-C14:0) (periplasm), EC 3.1.1.5
   H2O + 1-Acyl-sn-glycero-3-phosphoethanolamine tetradecanoyl <-> H+ + Glycerophosphoethanolamine + Myristic acid  (cytosol_0)
   Genes: ACZ81_RS02100 or ACZ81_RS14850 or ACZ81_RS06225

207. Lysophospholipase L1 (2-acylglycerophosphoethanolamine, n-C16:0) (periplasm), EC 3.1.1.5
   H2O + 1-Acyl-sn-glycero-3-phosphoethanolamine hexadecanoyl <-> H+ + Palmitate + Glycerophosphoethanolamine  (cytosol_0)
   Genes: ACZ81_RS06225 or ACZ81_RS02100 or ACZ81_RS14850

208. Lysophospholipase L1 (2-acylglycerophosphoglycerol, n-C16:0) (periplasm), EC 3.1.1.5
   H2O + 1-Acyl-sn-glycero-3-phosphoglycerol hexadecanoyl <-> H+ + Palmitate + Glycerophosphoglycerol  (cytosol_0)
   Genes: ACZ81_RS06225 or ACZ81_RS14850 or ACZ81_RS02100

209. Lysophospholipase L1 (2-acylglycerophosphoglycerol, n-C18:0) (periplasm), EC 3.1.1.5
   H2O + 1-Acyl-sn-glycero-3-phosphoglycerol octadecanoyl <-> H+ + ocdca + Glycerophosphoglycerol  (cytosol_0)
   Genes: ACZ81_RS06225 or ACZ81_RS02100 or ACZ81_RS14850

210. Lysophospholipase L2 (2-acylglycerophosphoglycerol, n-C18:0), EC 3.1.1.5
   H2O + 2-Acyl-sn-glycero-3-phosphoglycerol octadecanoyl <-> H+ + ocdca + Glycerophosphoglycerol  (cytosol_0)
   Genes: ACZ81_RS02100 or ACZ81_RS14850 or ACZ81_RS06225

211. Lysophospholipase L1 (2-acylglycerophosphoglycerol, n-C14:1) (periplasm), EC 3.1.1.5
   H2O + 1-Acyl-sn-glycero-3-phosphoglycerol tetradec-7-enoyl <-> H+ + Glycerophosphoglycerol + tetradecenoate  (cytosol_0)
   Genes: ACZ81_RS06225 or ACZ81_RS02100 or ACZ81_RS14850

212. Lysophospholipase L2 (2-acylglycerophosphoglycerol, n-C14:0), EC 3.1.1.5
   H2O + 2-Acyl-sn-glycero-3-phosphoglycerol tetradecanoyl <-> H+ + Glycerophosphoglycerol + Myristic acid  (cytosol_0)
   Genes: ACZ81_RS06225 or ACZ81_RS02100 or ACZ81_RS14850

213. Lysophospholipase L2 (2-acylglycerophosphoglycerol, n-C18:1), EC 3.1.1.5
   H2O + 2-Acyl-sn-glycero-3-phosphoglycerol octadec-11-enoyl <-> H+ + Glycerophosphoglycerol + octadecenoate  (cytosol_0)
   Genes: ACZ81_RS02100 or ACZ81_RS14850 or ACZ81_RS06225

214. Lysophospholipase L1 (2-acylglycerophosphoglycerol, n-C12:0) (periplasm), EC 3.1.1.5
   H2O + 1-Acyl-sn-glycero-3-phosphoglycerol dodecanoyl <-> H+ + ddca + Glycerophosphoglycerol  (cytosol_0)
   Genes: ACZ81_RS02100 or ACZ81_RS14850 or ACZ81_RS06225

215. Lysophospholipase L1 (2-acylglycerophosphoglycerol, n-C14:0) (periplasm), EC 3.1.1.5
   H2O + 1-Acyl-sn-glycero-3-phosphoglycerol tetradecanoyl <-> H+ + Glycerophosphoglycerol + Myristic acid  (cytosol_0)
   Genes: ACZ81_RS06225 or ACZ81_RS02100 or ACZ81_RS14850

216. Lysophospholipase L1 (2-acylglycerophosphoglycerol, n-C18:1) (periplasm), EC 3.1.1.5
   H2O + 1-Acyl-sn-glycero-3-phosphoglycerol octadec-11-enoyl <-> H+ + Glycerophosphoglycerol + octadecenoate  (cytosol_0)
   Genes: ACZ81_RS02100 or ACZ81_RS14850 or ACZ81_RS06225

217. Lysophospholipase L2 (2-acylglycerophosphoglycerol, n-C16:1), EC 3.1.1.5
   H2O + 2-Acyl-sn-glycero-3-phosphoglycerol hexadec-9-enoyl <-> H+ + Glycerophosphoglycerol + hexadecenoate  (cytosol_0)
   Genes: ACZ81_RS06225 or ACZ81_RS14850 or ACZ81_RS02100

218. fatty-acid--CoA ligase (hexadecenoate), peroxisomal
   ATP + CoA + hexadecenoate -> PPi + AMP + Hexadecenoyl-CoA  (cytosol_0)
   Genes: ACZ81_RS03600 or ACZ81_RS16200 or ACZ81_RS11530 or ACZ81_RS03410 or ACZ81_RS12340 or ACZ81_RS12595

219. Lysophospholipase L2 (2-acylglycerophosphoethanolamine, n-C16:1), EC 3.1.1.5
   H2O + 2-Acyl-sn-glycero-3-phosphoethanolamine hexadec-9-enoyl <-> H+ + Glycerophosphoethanolamine + hexadecenoate  (cytosol_0)
   Genes: ACZ81_RS06225 or ACZ81_RS14850 or ACZ81_RS02100

220. Lysophospholipase L1 (2-acylglycerophosphoethanolamine, n-C14:1) (periplasm), EC 3.1.1.5
   H2O + 1-Acyl-sn-glycero-3-phosphoethanolamine tetradec-7-enoyl <-> H+ + Glycerophosphoethanolamine + tetradecenoate  (cytosol_0)
   Genes: ACZ81_RS06225 or ACZ81_RS14850 or ACZ81_RS02100

221. fatty-acid--CoA ligase (octadecenoate)
   ATP + CoA + octadecenoate -> PPi + AMP + Octadecenoyl-CoA  (cytosol_0)
   Genes: ACZ81_RS12595 or ACZ81_RS12340 or ACZ81_RS03410 or ACZ81_RS11530 or ACZ81_RS16200 or ACZ81_RS03600

222. CDP-diacylglycerol synthetase (n-C12:0), EC 2.7.7.41
   CTP + 1,2-didodecanoyl-sn-glycerol 3-phosphate -> PPi + H+ + CDP-1,2-didodecanoylglycerol  (cytosol_0)
   Genes: ACZ81_RS04855

223. CDP-diacylglycerol synthetase (n-C16:1), EC 2.7.7.41
   CTP + 1,2-dihexadec-9-enoyl-sn-glycerol 3-phosphate -> PPi + H+ + CDP-1,2-dihexadec-9-enoylglycerol  (cytosol_0)
   Genes: ACZ81_RS04855

224. 1-octadecanoyl-sn-glycerol 3-phosphate O-acyltransferase (n-C18:0), EC 2.3.1.51
   2 H+ + Octadecanoyl-ACP + 1-octadecanoyl-sn-glycerol 3-phosphate -> ACP + 1,2-dioctadecanoyl-sn-glycerol 3-phosphate  (cytosol_0)
   Genes: ACZ81_RS11055

225. carbamate hydro-lyase, EC 4.2.1.104
   H2O + Cyanate -> Carbamate  (cytosol_0)
   Genes: ACZ81_RS07385

226. DNA replication
   -> DNA replication  (cytosol_0)
   Genes: ACZ81_RS03265 or ACZ81_RS00805 or ACZ81_RS00020 or ACZ81_RS04900 or ACZ81_RS06930 or ACZ81_RS12815 or ACZ81_RS09665 or ACZ81_RS00005 or ACZ81_RS08440 or ACZ81_RS17680 or ACZ81_RS06935 or ACZ81_RS10690 or ACZ81_RS00010 or ACZ81_RS03450 or ACZ81_RS09330 or ACZ81_RS03445 or ACZ81_RS08595 or ACZ81_RS00985

227. 7-methyl-octanoyl-ACP:malonyl-[acyl-carrier-protein] C-acyltransferase (decarboxylating), EC 2.3.1.0
   Malonyl-acyl-carrierprotein- + 7-methyl-octanoyl-ACP -> CO2 + ACP + 9-methyl-3-oxo-decanoyl-ACP  (cytosol_0)
   Genes: ACZ81_RS08555 or ACZ81_RS08575 or ACZ81_RS05115

228. ATP:guanidinoethyyl-methyl-phosphate phosphotransferase, EC 2.7.3.7
   ATP + Guanidinoethyl methyl phosphate -> ADP + H+ + N'-Phosphoguanidinoethyl methyl phosphate  (cytosol_0)
   Genes: ACZ81_RS04015 or ACZ81_RS15465

229. Sulfate adenyltransferase
   H2O + ATP + GTP + Sulfate -> Phosphate + PPi + GDP + H+ + APS  (cytosol_0)
   Genes: ACZ81_RS06080 or ACZ81_RS06095

230. AMP sulfite thioredoxin disulfide oxidoreductaseadenosine 5 phosphosulfate forming, EC 1.8.4.10
   APS + trdrd -> AMP + H+ + Sulfite + trdox  (cytosol_0)
   Genes: ACZ81_RS16280

231. phosphoadenylyl-sulfate reductase (glutaredoxin), EC 1.8.4.8
   3-phosphoadenylylsulfate + glutaredoxin (reduced) <-> Adenosine 3-5-bisphosphate + H+ + Sulfite + glutaredoxin (oxidized)  (cytosol_0)
   Genes: ACZ81_RS02145

232. Adenosine 3 5 bisphosphate 3 phosphohydrolase, EC 3.1.3.7
   H2O + Adenosine 3-5-bisphosphate -> Phosphate + AMP  (cytosol_0)
   Genes: ACZ81_RS06085 or ACZ81_RS19370

233. ribonucleoside-diphosphate reductase (UDP) (glutaredoxin)
   UDP + glutaredoxin (reduced) <-> H2O + dUDP + glutaredoxin (oxidized)  (cytosol_0)
   Genes: ACZ81_RS02145

234. ribonucleoside-diphosphate reductase (GDP) (glutaredoxin)
   GDP + glutaredoxin (reduced) <-> H2O + dGDP + glutaredoxin (oxidized)  (cytosol_0)
   Genes: ACZ81_RS02145

235. 6-methyl-octanoyl-ACP:malonyl-[acyl-carrier-protein] C-acyltransferase (decarboxylating), EC 2.3.1.0
   Malonyl-acyl-carrierprotein- + 6-methyl-octanoyl-ACP -> CO2 + ACP + 8-methyl-3-oxo-decanoyl-ACP  (cytosol_0)
   Genes: ACZ81_RS08575 or ACZ81_RS05115 or ACZ81_RS08555

236. O-Succinylbenzoyl-CoA 1,4-dihydroxy-2-naphthoate-lyase, EC 4.1.3.36
   Succinylbenzoyl-CoA -> CoA + 1-4-Dihydroxy-2-naphthoate  (cytosol_0)
   Genes: ACZ81_RS08250

237. ATP:D-ribose-5-phosphate 1-phosphotransferase, EC 2.7.1.18
   ATP + H+ + ribose-5-phosphate -> ADP + Ribose 1,5-bisphosphate  (cytosol_0)
   Genes: ACZ81_RS13960

238. Deoxylimonate A-ring-lactonohydrolase, EC 3.1.1.46
   H2O + Deoxylimonate <-> H+ + Deoxylimononic acid D-ring-lactone  (cytosol_0)
   Genes: ACZ81_RS06225 or ACZ81_RS14850

239. 13-methyl-tetra-decanoyl-ACP:malonyl-[acyl-carrier-protein] C-acyltransferase (decarboxylating), EC 2.3.1.0
   Malonyl-acyl-carrierprotein- + 13-methyl-tetra-decanoyl-ACP -> CO2 + ACP + 15-methyl-3-oxo-hexa-decanoyl-ACP  (cytosol_0)
   Genes: ACZ81_RS08555 or ACZ81_RS05115 or ACZ81_RS08575

240. rxn03463, EC 2.4.99.8
   CMP-N-acetylneuraminate + GT1a <-> CMP + H+ + GQ1  (cytosol_0)
   Genes: ACZ81_RS12995

241. 11-methyl-dodecanoyl-ACP:malonyl-[acyl-carrier-protein] C-acyltransferase (decarboxylating), EC 2.3.1.0
   Malonyl-acyl-carrierprotein- + 11-methyl-dodecanoyl-ACP -> CO2 + ACP + 13-methyl-3-oxo-tetra-decanoyl-ACP  (cytosol_0)
   Genes: ACZ81_RS08575 or ACZ81_RS05115 or ACZ81_RS08555

242. 12-methyl-3-hydroxy-tetra-decanoyl-ACP hydro-lyase, EC 4.2.1.0
   12-methyl-3-hydroxy-tetra-decanoyl-ACP <-> H2O + 12-methyl-trans-tetra-dec-2-enoyl-ACP  (cytosol_0)
   Genes: ACZ81_RS04880

243. Lactose galactohydrolase, EC 3.2.1.108, 3.2.1.23
   H2O + LACT <-> D-Glucose + Galactose  (cytosol_0)
   Genes: ACZ81_RS01185

244. D-Glucose-1-phosphate:D-glucose-1-phosphate 6-phosphotransferase, EC 2.7.1.41
   2 H+ + 2 Glucose-1-phosphate <-> D-Glucose + D-glucose-1,6-biphosphate  (cytosol_0)
   Genes: ACZ81_RS11895

245. D glucose aldose ketose isomerase, EC 5.3.1.5
   D-Glucose <-> D-Fructose  (cytosol_0)
   Genes: ACZ81_RS15045

246. ATP:D-fructose 6-phosphotransferase, EC 2.7.1.1, 2.7.1.4
   ATP + D-Fructose -> ADP + H+ + D-fructose-6-phosphate  (cytosol_0)
   Genes: ACZ81_RS18205

247. Amylomaltase (maltohexaose), EC 2.4.1.25
   Maltose + Maltohexaose <-> D-Glucose + Maltoheptaose  (cytosol_0)
   Genes: ACZ81_RS11720

248. Gal beta1 3GalNAc beta1 4Gal beta1 4Glc beta1 1Cer galactohydrolase, EC 3.2.1.23
   H2O + GA1 <-> Galactose + GA2  (cytosol_0)
   Genes: ACZ81_RS01185

249. D-Galactose:oxygen 6-oxidoreductase, EC 1.1.3.9
   O2 + Galactose -> H2O2 + D-galacto-Hexodialdose  (cytosol_0)
   Genes: ACZ81_RS12345

250. ATP:nucleoside-phosphate phosphotransferase, EC 2.7.4.4
   ATP + Nucleoside phosphate -> ADP + NDP  (cytosol_0)
   Genes: ACZ81_RS00535

251. P1 P5 bis5 adenosylpentaphosphate nucleotidohydrolase ATP forming, EC 3.6.1.61
   H2O + Bis(5'-adenosyl) pentaphosphate <-> ATP + ADP  (cytosol_0)
   Genes: ACZ81_RS03480

252. 8-methyl-3-hydroxy-decanoyl-ACP hydro-lyase, EC 4.2.1.0
   8-methyl-3-hydroxy-decanoyl-ACP <-> H2O + 8-methyl-trans-dec-2-enoyl-ACP  (cytosol_0)
   Genes: ACZ81_RS04880

253. Methyltransferase, EC 2.1.1.-
   S-Adenosyl-L-methionine + Tetrahydropteroyltri-L-glutamate -> S-Adenosyl-homocysteine + H+ + 5-Methyltetrahydropteroyltri-L-glutamate  (cytosol_0)
   Genes: ACZ81_RS11435

254. diacylglycerol kinase (n-C14:1), EC 2.7.1.107
   ATP + 1,2-Diacyl-sn-glycerol ditetradec-7-enoyl -> ADP + 1,2-ditetradec-7-enoyl-sn-glycerol 3-phosphate  (cytosol_0)
   Genes: ACZ81_RS10335 or ACZ81_RS03960

255. UDP-N-acetylmuramate:L-alanyl-gamma-D-glutamyl-meso-diaminopimelate-D-alanine ligase
   ATP + UDP-MurNAc + L-alanine-D-glutamate-meso-2,6-diaminoheptanedioate-D-alanine -> ADP + Phosphate + H+ + UDP-N-acetylmuramoyl-L-alanyl-D-gamma-glutamyl-meso-2,6-diaminopimelate-D-alanine  (cytosol_0)
   Genes: ACZ81_RS00885

256. Formate:dihydrofolate ligase (ADP-forming), EC 6.3.4.17
   ATP + Formate + Dihydrofolate -> ADP + Phosphate + 10-Formyldihydrofolate  (cytosol_0)
   Genes: ACZ81_RS06030

257. 5-methyl-3-hydroxy-hexanoyl-ACP hydro-lyase, EC 4.2.1.0
   5-methyl-3-hydroxy-hexanoyl-ACP <-> H2O + 5-methyl-trans-hex-2-enoyl-ACP  (cytosol_0)
   Genes: ACZ81_RS04880

258. O3 acetyl L serine thiosulfate 2 amino 2 carboxyethyltransferase reducing L cysteine forming, EC 2.5.1.47, 2.5.1.49
   H2S2O3 + O-Acetyl-L-serine + trdrd -> Acetate + H+ + Sulfite + L-Cysteine + trdox  (cytosol_0)
   Genes: ACZ81_RS10910

259. O3-Acetyl-L-serine acetate-lyase (adding 3,4-dihydroxypyridin-1-yl), EC 2.5.1.52
   O-Acetyl-L-serine + 3,4-Dihydroxypyridine <-> Acetate + 2 H+ + 3-(3,4-Dihydroxypyridin-1-yl)-L-alanine  (cytosol_0)
   Genes: ACZ81_RS05125

260. Branched chain acyl CoA dehydrogenase, EC 1.3.99.12
   FADH2 + Tiglyl-CoA -> FAD + H+ + 2-Methylbutyryl-CoA  (cytosol_0)
   Genes: ACZ81_RS13940 or ACZ81_RS14115 or ACZ81_RS08660 or ACZ81_RS09955 or ACZ81_RS11295 or ACZ81_RS11100 or ACZ81_RS00445

261. Peptidylproline cis-trans-isomerase, EC 5.2.1.8
   Peptidylproline (omega=180) <-> Peptidylproline (omega=0)  (cytosol_0)
   Genes: ACZ81_RS13165 or ACZ81_RS07275 or ACZ81_RS03060 or ACZ81_RS18980

262. UDPglucose:13-hydroxydocosanoate 13-beta-D-glucosyltransferase, EC 2.4.1.158
   UDP-glucose + 13-Hydroxydocosanoate <-> UDP + 13-beta-D-Glucosyloxydocosanoate  (cytosol_0)
   Genes: ACZ81_RS19255

263. 7-methyl-3-hydroxy-octanoyl-ACP hydro-lyase, EC 4.2.1.0
   7-methyl-3-hydroxy-octanoyl-ACP <-> H2O + 7-methyl-trans-oct-2-enoyl-ACP  (cytosol_0)
   Genes: ACZ81_RS04880

264. rxn03185, EC 2.4.99.8
   CMP-N-acetylneuraminate + GD1a <-> CMP + H+ + GT1b  (cytosol_0)
   Genes: ACZ81_RS12995

265. rxn02687, EC 1.1.1.379, 1.2.1.-
   NAD + (R)-Mandelate <-> NADH + H+ + Benzoylformate  (cytosol_0)
   Genes: ACZ81_RS12305 or ACZ81_RS06525

266. 4-methyl-pentanoyl-ACP:malonyl-[acyl-carrier-protein] C-acyltransferase (decarboxylating), EC 2.3.1.0
   Malonyl-acyl-carrierprotein- + 4-methyl-pentanoyl-ACP -> CO2 + ACP + 6-methyl-3-oxo-heptanoyl-ACP  (cytosol_0)
   Genes: ACZ81_RS08555 or ACZ81_RS08575 or ACZ81_RS05115

267. reduced riboflavin NAD plus oxidoreductase, EC 1.5.1.30, 1.5.1.41
   NADH + 2 H+ + Riboflavin <-> NAD + Reduced riboflavin  (cytosol_0)
   Genes: ACZ81_RS17435

268. ATP L selenomethione S adenosyltransferase, EC 2.5.1.6
   H2O + ATP + Selenomethionine -> Phosphate + PPi + H+ + Se-Adenosylselenomethionine  (cytosol_0)
   Genes: ACZ81_RS03930

269. NAD kinase (dTTP), EC 2.7.1.23
   NAD + TTP -> NADP + H+ + dTDP  (cytosol_0)
   Genes: ACZ81_RS06990

270. methionyl aminopeptidase
   H2O + gly-pro-L -> Glycine + L-Proline  (cytosol_0)
   Genes: ACZ81_RS17795 or ACZ81_RS11945 or ACZ81_RS04825 or ACZ81_RS10220 or ACZ81_RS15625 or ACZ81_RS15925

271. FACOAL150(anteiso), EC 6.2.1.3
   ATP + CoA + fa4 -> PPi + AMP + fa4coa  (cytosol_0)
   Genes: ACZ81_RS03600 or ACZ81_RS11530 or ACZ81_RS16200 or ACZ81_RS03410 or ACZ81_RS12340 or ACZ81_RS12595

272. N-Acetyl-D-glucosamine(anhydrous)N-Acetylmuramyl-tetrapeptide beta -1,4-N-acetylglucosaminidase
   H2O + N-Acetyl-D-glucosamine(anhydrous)N-Acetylmuramyl-tetrapeptide <-> N-Acetyl-D-glucosamine + 1,6-anhydrous-N-Acetylmuramyl-tetrapeptide  (cytosol_0)
   Genes: ACZ81_RS02405 or ACZ81_RS14495 or ACZ81_RS08140

273. ATP:N-acetyl-D-glucosamine 1-phosphotransferase, EC 2.7.1.162
   ATP + N-Acetyl-D-glucosamine -> ADP + H+ + N-Acetyl-D-glucosamine1-phosphate  (cytosol_0)
   Genes: ACZ81_RS00290